# Cardiolipin Biosynthesis CL(10:0/13:0/20:0/23:0) (PW178824)

Organism: Homo sapiens
Category: Metabolic

## Summary
Cardiolipin (CL) is an important component of the inner mitochondrial membrane where it constitutes about 20% of the total lipid composition. It is essential for the optimal function of numerous enzymes that are involved in mitochondrial energy metabolism (Wikipedia). Cardiolipin biosynthesis occurs mainly in the mitochondria, but there also exists an alternative synthesis route for CDP-diacylglycerol that takes place in the endoplasmic reticulum. This second route may supplement this pathway. All membrane-localized enzymes are coloured dark green in the image. First, dihydroxyacetone phosphate (or glycerone phosphate) from glycolysis is used by the cytosolic enzyme glycerol-3-phosphate dehydrogenase [NAD(+)] to synthesize sn-glycerol 3-phosphate. Second, the mitochondrial outer membrane enzyme glycerol-3-phosphate acyltransferase esterifies an acyl-group to the sn-1 position of sn-glycerol 3-phosphate to form 1-acyl-sn-glycerol 3-phosphate (lysophosphatidic acid or LPA). Third, the enzyme 1-acyl-sn-glycerol-3-phosphate acyltransferase converts LPA into phosphatidic acid (PA or 1,2-diacyl-sn-glycerol 3-phosphate) by esterifying an acyl-group to the sn-2 position of the glycerol backbone. PA is then transferred to the inner mitochondrial membrane to continue cardiolipin synthesis. Fourth, magnesium-dependent phosphatidate cytidylyltransferase catalyzes the conversion of PA into CDP-diacylglycerol. Fifth, CDP-diacylglycerol--glycerol-3-phosphate 3-phosphatidyltransferase synthesizes phosphatidylglycerophosphate (PGP). Sixth, phosphatidylglycerophosphatase and protein-tyrosine phosphatase dephosphorylates PGP to form phosphatidylglycerol (PG). Last, cardiolipin synthase catalyzes the synthesis of cardiolipin by transferring a phosphatidyl group from a second CDP-diacylglycerol to PG. It requires a divalent metal cation cofactor.

## References
PMID 16678169, PMID 21173190, PMID 22409430, PMID 18238778, PMID 16460752